One subsystem of AGORA2 Streptococcus agalactiae SS1014, a genome-scale metabolic model of Streptococcus agalactiae SS1014, version 2.01: 5 reactions and 4 genes.

1. Lysine biosynthesis AAA pathway 2/AcetylCoA to Lysine
   N2-Acetyl-L-aminoadipyl-delta-phosphate + NADPH -> N2-Acetyl-L-aminoadipate semialdehyde + NADP+ + phosphate  (cytosol)
   Genes: WP_000542450.1 or GBS1014_RS04590

2. N2-(D-1-carboxylethyl)-L-lysine:NADP+ oxidoreductase (L-lysine-forming)
   H2O + Lysopine + NADP+ <-> H+ + L-lysine + NADPH + Pyruvate  (cytosol)
   Genes: GBS1014_RS08410 or WP_001865901.1

3. dihydrodipicolinate synthase, EC 4.3.3.7
   L-Aspartate 4-semialdehyde + Pyruvate -> 2,3-Dihydrodipicolinate + 2 H2O + H+  (cytosol)

4. dihydrodipicolinate reductase (NADPH), EC 1.3.1.26
   2,3-Dihydrodipicolinate + H+ + NADPH -> NADP+ + 2,3,4,5-Tetrahydrodipicolinate  (cytosol)

5. 2,3,4,5-Tetrahydrodipicolinate conversion to L-2-Amino-6-oxopimelate (spontaneous)
   H2O + H+ + 2,3,4,5-Tetrahydrodipicolinate -> L-2-Amino-6-oxopimelate  (cytosol)

Subsystem: Lysine metabolism